Lysine biosynthesis in Corynebacterium pseudotuberculosis (strain C231)
Subsystem of Path2Models BMID000000142536, a genome-scale metabolic model of Corynebacterium pseudotuberculosis (strain C231). It holds 14 reactions and 16 genes.
The model assigns no subsystems; reactions are grouped by the KEGG pathway of their KEGG reaction, so a group may be only a fragment of its pathway. Arrows are two-way because the pipeline did not curate directions.

reaction | equation | compartment | EC | gene rule | PMID
ATP:L-aspartate 4-phosphotransferase | ATP + L-aspartate(1-) <=> 4-phosphonato-L-aspartic acid(2-) + ADP | intracellular | 2.7.2.4 | CpC231_0172 | -
L-Aspartate-4-semialdehyde:NADP+ oxidoreductase (phosphorylating) | H(+) + 4-phosphonato-L-aspartic acid(2-) + NADPH <=> L-aspartate 4-semialdehyde + NADP(+) + phosphate | intracellular | 1.2.1.11 | CpC231_0174 | -
L-Homoserine:NAD+ oxidoreductase | H(+) + NADH(2-) + L-aspartate 4-semialdehyde <=> L-homoserine zwitterion + NAD(+) | intracellular | 1.1.1.3 | CpC231_0833 | -
L-homoserine:NADP+ oxidoreductase | H(+) + L-aspartate 4-semialdehyde + NADPH <=> L-homoserine zwitterion + NADP(+) | intracellular | 1.1.1.3 | CpC231_0833 | -
2,3,4,5-Tetrahydrodipicolinate:NADP+ oxidoreductase | H(+) + NADPH + (S)-2,3-dihydrodipicolinate <=> (S)-2,3,4,5-tetrahydrodipicolinate(2-) + NADP(+) | intracellular | 1.3.1.26 | CpC231_1264 | -
2,3,4,5-Tetrahydrodipicolinate:NAD+ oxidoreductase | H(+) + NADH(2-) + (S)-2,3-dihydrodipicolinate <=> (S)-2,3,4,5-tetrahydrodipicolinate(2-) + NAD(+) | intracellular | 1.3.1.26 | CpC231_1264 | -
Succinyl-CoA:2,3,4,5-tetrahydropyridine-2,6-dicarboxylate N-succinyltransferase | H2O + (S)-2,3,4,5-tetrahydrodipicolinate(2-) + succinyl-CoA(5-) <=> CoA + L-2-succinylamino-6-oxoheptanedioate(3-) | intracellular | 2.3.1.117 | CpC231_0776 or CpC231_0778 | -
L-aspartate-4-semialdehyde hydro-lyase [adding pyruvate and cyclizing; (2S,4S)-4-hydroxy-2,3,4,5-tetrahydrodipicolinate-forming] | pyruvate + L-aspartate 4-semialdehyde <=> H(+) + H2O + (4S)-4-hydroxy-2,3,4,5-tetrahydro-(2S)-dipicolinate | intracellular | 4.3.3.-, 4.3.3.7 | CpC231_1262 or CpC231_1637 or CpC231_2062 | -
UDP-N-acetylmuramoyl-L-alanyl-D-glutamyl-meso-2,6-diaminoheptanedioate:D-alanyl-D-alanine ligase(ADP-forming) | H(+) + UDP-N-acetylmuramoyl-L-alanyl-D-glutamyl-6-carboxy-L-lysyl-D-alanyl-D-alanine + ADP + phosphate <=> UDP-N-acetylmuramoyl-L-alanyl-D-gamma-glutamyl-meso-2,6-diaminoheptanedioate(4-) + ATP + D-alanyl-D-alanine | intracellular | 6.3.2.10, 6.3.2.15 | CpC231_1394 | -
UDP-N-acetylmuramoyl-L-alanyl-D-glutamate:(L)-meso-2,6-diaminoheptanedioate gamma-ligase (ADP-forming) | H(+) + UDP-N-acetylmuramoyl-L-alanyl-D-gamma-glutamyl-meso-2,6-diaminoheptanedioate(4-) + ADP + phosphate <=> ATP + meso-2,6-diaminopimelic acid dizwitterion + UDP-N-acetylmuramoyl-L-alanyl-D-glutamate(4-) | intracellular | 6.3.2.13 | CpC231_1395 | -
LL-2,6-Diaminoheptanedioate 2-epimerase | (2S,6S)-2,6-diaminopimelic acid dizwitterion <=> meso-2,6-diaminopimelic acid dizwitterion | intracellular | 5.1.1.7 | CpC231_1238 | -
meso-2,6-diaminoheptanedioate carboxy-lyase (L-lysine-forming) | H(+) + meso-2,6-diaminopimelic acid dizwitterion <=> CO(2) + L-lysinium(1+) | intracellular | 4.1.1.20 | CpC231_0620 or CpC231_0832 | -
N-Succinyl-LL-2,6-diaminoheptanedioate amidohydrolase | succinate(2-) + (2S,6S)-2,6-diaminopimelic acid dizwitterion <=> N-(3-carboxylatopropionyl)-LL-2,6-diaminopimelate(2-) + H2O | intracellular | 3.5.1.18 | CpC231_0779 | -
2-Hydroxybutane-1,2,4-tricarboxylate hydro-lyase | H2O + but-1-ene-1,2,4-tricarboxylate <=> (2R)-homocitrate | intracellular | 4.2.1.114, 4.2.1.36, 4.2.1.79 | CpC231_1074 | -

Genes: CpC231_0172, CpC231_0174, CpC231_0833, CpC231_1394, CpC231_1262, CpC231_1637, CpC231_2062, CpC231_1264, CpC231_0776, CpC231_0778, CpC231_0779, CpC231_1238, CpC231_0620, CpC231_0832, CpC231_1395, CpC231_1074